reduced_model_S7 (LewisLabUCSD/iCHO3K): GLYCEROLIPID METABOLISM
Organism: an organism or community that the file does not name
7 reactions and 20 genes.

- NADP+ + glycerol ⇌ H+ + NADPH + d-glyceraldehyde in the cytosol. Glyceraldehyde oxidoreductase (NADP), encoded by Akr1a1 or Akr1b1 or Akr1b8.
- rtotal2coa c + lysophosphatidic acid → CoA + phosphatidate(2-) in the cytosol. 1-acylglycerol-3-phosphate O-acyltransferase 1, encoded by Agpat1 or Agpat2 or Agpat3 or Agpat4 or Agpat5 or Gpat4.
- h2o + phosphatidate(2-) → phosphate + Diacylglycerol in the cytosol. phosphatidic acid phosphatase, encoded by Plpp3 or Plpp1 or Plpp2 or Plpp5.
- Diacylglycerol + rtotal3coa c → CoA + triglyceride in the cytosol. diacylglycerol acyltransferase, encoded by Dgat2 or Dgat1.
- h2o + triglyceride → H+ + Diacylglycerol + r total 3 position in the cytosol. Triacylglycerol Lipase, encoded by Lpl or Pnpla3 or Pnpla2.
- dihydroxyacetone phosphate + rtotalcoa c → CoA + Dihydroxyacetone phosphate acyl ester in the cytosol. dihydroxyacetone phosphate acyltransferase, encoded by Gnpat.
- h2o + triglyceride → H+ + Diacylglycerol + r total 3 position in the extracellular space. Triacylglycerol Lipase, extracellular, encoded by Lpl or Lipe.